Purine metabolism in Ilyobacter polytropus (strain DSM 2926 / CuHBu1)
Subsystem of Path2Models BMID000000140881, a genome-scale metabolic model of Ilyobacter polytropus (strain DSM 2926 / CuHBu1). It holds 90 reactions and 104 genes.
The model assigns no subsystems; reactions are grouped by the KEGG pathway of their KEGG reaction, so a group may be only a fragment of its pathway. Arrows are two-way because the pipeline did not curate directions.

1. ATP:pyruvate 2-O-phosphotransferase, EC 2.7.1.40
   pyruvate + ATP <=> H(+) + ADP + phosphoenolpyruvate  (intracellular)
   Genes: Ilyop_1759 or Ilyop_0679 or Ilyop_2265 or MetaCyc_GJ9I_1796_MONOMER
   KEGG R00200

2. GTP:pyruvate 2-O-phosphotransferase, EC 2.7.1.40
   H(+) + pyruvate + GTP <=> H(+) + GDP(2-) + phosphoenolpyruvate  (intracellular)
   Genes: Ilyop_1759 or Ilyop_0679
   KEGG R00430

3. 2'-Deoxyguanosine 5'-diphosphate:oxidized-thioredoxin 2'-oxidoreductase, EC 1.17.4.1
   thioredoxin + GDP(2-) <=> thioredoxin disulfide + H2O + dGDP  (intracellular)
   Genes: Ilyop_1136 or MetaCyc_GJ9I_1159_MONOMER
   KEGG R02019

4. ATP:dGMP phosphotransferase, EC 2.7.4.12, 2.7.4.8
   dGDP + ADP <=> ATP + dGMP(2-)  (intracellular)
   Genes: Ilyop_0183
   KEGG R02090

5. 2'-Deoxyguanosine 5'-monophosphate phosphohydrolase, EC 3.1.3.2, 3.1.3.31, 3.1.3.5, 3.1.3.6, 3.6.1.11
   H2O + dGMP(2-) <=> 2'-deoxyguanosine + phosphate  (intracellular)
   Genes: Ilyop_1381
   KEGG R01968

6. Deoxyguanosine:orthophosphate ribosyltransferase, EC 2.4.2.1, 2.4.2.4
   guanine + 2-deoxy-alpha-D-ribose 1-phosphate(2-) <=> 2'-deoxyguanosine + phosphate  (intracellular)
   Genes: Ilyop_0430 or Ilyop_1460 or MetaCyc_GJ9I_448_MONOMER or MetaCyc_GJ9I_1486_MONOMER
   KEGG R01969

7. dGTP triphosphohydrolase, EC 3.1.5.1
   H2O + dGTP(3-) <=> H(+) + triphosphate(4-) + 2'-deoxyguanosine  (intracellular)
   Genes: Ilyop_1426 or MetaCyc_GJ9I_1452_MONOMER
   KEGG R01856

8. ATP:deoxyguanosine 5'-phosphotransferase, EC 2.7.1.113, 2.7.1.74
   H(+) + dGMP(2-) + ADP <=> ATP + 2'-deoxyguanosine  (intracellular)
   Genes: Ilyop_1381
   KEGG R01967

9. 2'-Deoxyguanosine 5'-triphosphate diphosphohydrolase, EC 3.5.4.25, 3.6.1.-, 3.6.1.19, 3.6.1.23, 3.6.1.55, 3.6.1.56
   H2O + dGTP(3-) <=> H(+) + diphosphate(3-) + dGMP(2-)  (intracellular)
   Genes: Ilyop_1108 or Ilyop_1630 or Ilyop_1900
   KEGG R01855

10. 5-phosphoribosylamine:diphosphate phospho-alpha-D-ribosyltransferase (glutamate-amidating), EC 2.4.2.14
   H2O + L-glutamine zwitterion + 5-phosphoribosyl diphosphate <=> diphosphate(3-) + 5-phosphonato-D-ribosylaminium(1-) + L-glutamate  (intracellular)
   Genes: Ilyop_2200 or MetaCyc_GJ9I_2289_MONOMER
   KEGG R01072

11. Xanthosine-5'-phosphate:L-glutamine amido-ligase (AMP-forming), EC 6.3.4.1, 6.3.5.2
   H2O + 5'-xanthylate(2-) + ATP + L-glutamine zwitterion <=> 2 H(+) + diphosphate(3-) + GMP(3-) + AMP + L-glutamate  (intracellular)
   Genes: Ilyop_1919 or MetaCyc_GJ9I_1987_MONOMER
   KEGG R01231

12. 5'-Phosphoribosylformylglycinamide:L-glutamine amido-ligase (ADP-forming), EC 6.3.5.3
   H2O + ATP + L-glutamine zwitterion + N(2)-formyl-N(1)-(5-phospho-D-ribosyl)glycinamide(2-) <=> H(+) + 2-(Formamido)-N1-(5-prime-phosphoribosyl)acetamidine + ADP + L-glutamate + phosphate  (intracellular)
   Genes: Ilyop_2204 or MetaCyc_GJ9I_2293_MONOMER
   KEGG R04463

13. 2-(Formamido)-N1-(5-phosphoribosyl)acetamidine cyclo-ligase (ADP-forming), EC 6.3.3.1
   H(+) + ATP + 2-(Formamido)-N1-(5-prime-phosphoribosyl)acetamidine <=> H(+) + 5-amino-1-(5-phosphonato-D-ribosyl)imidazol-3-ium + ADP + phosphate  (intracellular)
   Genes: Ilyop_2199 or MetaCyc_GJ9I_2288_MONOMER
   KEGG R04208

14. 5-amino-1-(5-phospho-D-ribosyl)imidazole:carbon-dioxide ligase (ADP-forming), EC 6.3.4.18
   2 H(+) + 5-carboxylatoamino-1-(5-O-phosphonato-D-ribosyl)imidazole(3-) + ADP + phosphate <=> ATP + 5-amino-1-(5-phosphonato-D-ribosyl)imidazol-3-ium + bicarbonate  (intracellular)
   Genes: Ilyop_2202 or MetaCyc_GJ9I_2291_MONOMER
   KEGG R07404

15. 1-(5-phospho-D-ribosyl)-5-amino-4-imidazolecarboxylate carboxy-lyase, EC 4.1.1.21
   2 H(+) + 5-amino-1-(5-phosphonato-D-ribosyl)imidazole-4-carboxylate <=> CO(2) + 5-amino-1-(5-phosphonato-D-ribosyl)imidazol-3-ium  (intracellular)
   Genes: MetaCyc_GJ9I_2292_MONOMER
   KEGG R04209

16. ATP:carbamate phosphotransferase, EC 2.7.2.2
   2 H(+) + carbamoyl phosphate(2-) + ADP <=> CO(2) + NH4(+) + ATP  (intracellular)
   KEGG R00150

17. Deoxyadenosine aminohydrolase, EC 3.5.4.17, 3.5.4.4
   H(+) + H2O + 2'-deoxyadenosine <=> NH4(+) + 2'-deoxyinosine  (intracellular)
   Genes: Ilyop_2776 or MetaCyc_GJ9I_2879_MONOMER
   KEGG R02556

18. Deoxyinosine:orthophosphate ribosyltransferase, EC 2.4.2.1, 2.4.2.4
   hypoxanthine + 2-deoxy-alpha-D-ribose 1-phosphate(2-) <=> phosphate + 2'-deoxyinosine  (intracellular)
   Genes: Ilyop_0430 or Ilyop_1460 or MetaCyc_GJ9I_448_MONOMER or MetaCyc_GJ9I_1486_MONOMER
   KEGG R02748

19. Adenosine aminohydrolase, EC 3.5.4.4
   H(+) + H2O + adenosine <=> NH4(+) + inosine  (intracellular)
   Genes: Ilyop_2776 or MetaCyc_GJ9I_2879_MONOMER
   KEGG R01560

20. Inosine 5'-monophosphate phosphohydrolase, EC 3.1.3.1, 3.1.3.31, 3.1.3.5
   inosine + phosphate <=> IMP(2-) + H2O  (intracellular)
   Genes: Ilyop_1381 or MetaCyc_GJ9I_35_MONOMER or MetaCyc_GJ9I_1407_MONOMER
   KEGG R01126

21. IMP:L-aspartate ligase (GDP-forming), EC 6.3.4.4
   H(+) + IMP(2-) + L-aspartate(1-) + GTP <=> 2 H(+) + GDP(2-) + N(6)-(1,2-dicarboxylatoethyl)-AMP(4-) + phosphate  (intracellular)
   Genes: Ilyop_1375 or MetaCyc_GJ9I_1401_MONOMER
   KEGG R01135

22. N6-(1,2-dicarboxyethyl)AMP AMP-lyase (fumarate-forming), EC 4.3.2.2
   AMP + fumarate(2-) <=> N(6)-(1,2-dicarboxylatoethyl)-AMP(4-)  (intracellular)
   Genes: Ilyop_0196 or MetaCyc_GJ9I_213_MONOMER
   KEGG R01083

23. ATP:GMP phosphotransferase, EC 2.7.4.8
   H(+) + GMP(3-) + ATP <=> GDP(2-) + ADP  (intracellular)
   Genes: Ilyop_0183 or MetaCyc_GJ9I_196_MONOMER
   KEGG R00332

24. polyribonucleotide:phosphate guanylyltransferase, EC 2.7.7.8
   A 3'-phosphopolynucleotide + phosphate <=> GDP(2-) + A 3'-phosphopolynucleotide  (intracellular)
   Genes: Ilyop_1285
   KEGG R00439

25. polyribonucleotide:phosphate adenylyltransferase, EC 2.7.7.8
   A 3'-phosphopolynucleotide + phosphate <=> A 3'-phosphopolynucleotide + ADP  (intracellular)
   Genes: Ilyop_1285
   KEGG R00437

26. ATP:polynucleotide adenylyltransferase, EC 2.7.7.19, 2.7.7.48, 2.7.7.6
   ATP + A 3'-phosphopolynucleotide <=> diphosphate(3-) + A 3'-phosphopolynucleotide  (intracellular)
   Genes: Ilyop_0179 or Ilyop_0180 or Ilyop_0184 or Ilyop_1782
   KEGG R00435

27. GTP:RNA guanylyltransferase (DNA-directed), EC 2.7.7.48, 2.7.7.6
   A 3'-phosphopolynucleotide + GTP <=> diphosphate(3-) + A 3'-phosphopolynucleotide  (intracellular)
   Genes: Ilyop_0179 or Ilyop_0180 or Ilyop_0184 or Ilyop_1782
   KEGG R00441

28. Deoxyadenosine 5'-triphosphate:DNA deoxynucleotidyltransferase (DNA-directed), EC 2.7.7.7
   diphosphate(3-) + DNA <=> dATP + DNA  (intracellular)
   Genes: Ilyop_0863 or Ilyop_1265 or Ilyop_1273 or Ilyop_1329 or Ilyop_1355 or Ilyop_1472 or Ilyop_1838 or Ilyop_2519
   KEGG R00375

29. 2'-Deoxyadenosine 5'-triphosphate:oxydized-thioredoxin 2'-oxidoreductase, EC 1.17.4.2
   thioredoxin + ATP <=> thioredoxin disulfide + H2O + dATP  (intracellular)
   Genes: Ilyop_2738
   KEGG R02014

30. ATP:dADP phosphotransferase, EC 2.7.4.6
   ATP + dADP <=> dATP + ADP  (intracellular)
   Genes: Ilyop_0679 or Ilyop_1759 or MetaCyc_GJ9I_697_MONOMER
   KEGG R01137

31. dATP:pyruvate 2-O-phosphotransferase, EC 2.7.1.40
   pyruvate + dATP <=> H(+) + dADP + phosphoenolpyruvate  (intracellular)
   Genes: Ilyop_1759 or Ilyop_0679
   KEGG R01138

32. 2'-Deoxyadenosine 5'-diphosphate:oxidized-thioredoxin 2'-oxidoreductase, EC 1.17.4.1
   thioredoxin + ADP <=> thioredoxin disulfide + H2O + dADP  (intracellular)
   Genes: Ilyop_1136 or MetaCyc_GJ9I_1159_MONOMER
   KEGG R02017

33. ATP:dAMP phosphotransferase, EC 2.7.4.11, 2.7.4.3
   dADP + ADP <=> ATP + dAMP  (intracellular)
   Genes: Ilyop_1789
   KEGG R01547

34. 2'-Deoxyadenosine 5'-monophosphate phosphohydrolase, EC 3.1.3.5
   H2O + dAMP <=> 2'-deoxyadenosine + phosphate  (intracellular)
   Genes: Ilyop_1381
   KEGG R02088

35. Deoxyadenosine:orthophosphate ribosyltransferase, EC 2.4.2.1, 2.4.2.4
   adenine + 2-deoxy-alpha-D-ribose 1-phosphate(2-) <=> 2'-deoxyadenosine + phosphate  (intracellular)
   Genes: Ilyop_0430 or Ilyop_1460
   KEGG R02557

36. ATP:deoxyadenosine 5'-phosphotransferase, EC 2.7.1.74, 2.7.1.76
   H(+) + dAMP + ADP <=> ATP + 2'-deoxyadenosine  (intracellular)
   Genes: Ilyop_1381
   KEGG R02089

37. 2'-Deoxyguanosine 5'-triphosphate:oxydized-thioredoxin 2'-oxidoreductase, EC 1.17.4.2
   thioredoxin + GTP <=> thioredoxin disulfide + H2O + dGTP(3-)  (intracellular)
   Genes: Ilyop_2738
   KEGG R02020

38. ATP:dGDP phosphotransferase, EC 2.7.4.6
   H(+) + ATP + dGDP <=> dGTP(3-) + ADP  (intracellular)
   Genes: Ilyop_0679 or Ilyop_1759 or MetaCyc_GJ9I_697_MONOMER
   KEGG R01857

39. Deoxyguanosine 5'-triphosphate:DNA deoxynucleotidyltransferase (DNA-directed), EC 2.7.7.7
   diphosphate(3-) + DNA <=> dGTP(3-) + DNA  (intracellular)
   Genes: Ilyop_0863 or Ilyop_1265 or Ilyop_1273 or Ilyop_1329 or Ilyop_1355 or Ilyop_1472 or Ilyop_1838 or Ilyop_2519
   KEGG R00376

40. dGTP:pyruvate 2-O-phosphotransferase, EC 2.7.1.40
   pyruvate + dGTP(3-) <=> H(+) + dGDP + phosphoenolpyruvate  (intracellular)
   Genes: Ilyop_1759 or Ilyop_0679
   KEGG R01858

41. AMP:diphosphate phospho-D-ribosyltransferase, EC 2.4.2.7, 2.4.2.8
   adenine + 5-phosphoribosyl diphosphate <=> diphosphate(3-) + AMP  (intracellular)
   Genes: Ilyop_0686 or MetaCyc_GJ9I_704_MONOMER
   KEGG R00190

42. Xanthosine-5'-phosphate:ammonia ligase (AMP-forming), EC 6.3.4.1, 6.3.5.2
   2 H(+) + diphosphate(3-) + GMP(3-) + AMP <=> NH4(+) + 5'-xanthylate(2-) + ATP  (intracellular)
   Genes: Ilyop_1919 or MetaCyc_GJ9I_1987_MONOMER
   KEGG R01230

43. Adenine aminohydrolase, EC 3.5.4.2
   H(+) + adenine + H2O <=> NH4(+) + hypoxanthine  (intracellular)
   Genes: Ilyop_0723 or MetaCyc_GJ9I_741_MONOMER
   KEGG R01244

44. IMP:diphosphate phospho-D-ribosyltransferase, EC 2.4.2.8
   hypoxanthine + 5-phosphoribosyl diphosphate <=> diphosphate(3-) + IMP(2-)  (intracellular)
   Genes: Ilyop_1319 or Ilyop_1320 or MetaCyc_GJ9I_1986_MONOMER or MetaCyc_GJ9I_1345_MONOMER or MetaCyc_GJ9I_1346_MONOMER
   KEGG R01132

45. IMP:NAD+ oxidoreductase, EC 1.1.1.205
   H(+) + NADH(2-) + 5'-xanthylate(2-) <=> IMP(2-) + H2O + NAD(+)  (intracellular)
   Genes: Ilyop_2782 or MetaCyc_GJ9I_2885_MONOMER
   KEGG R01130

46. Inosine 5'-triphosphate pyrophosphohydrolase, EC 3.6.1.-, 3.6.1.19, 3.6.1.8
   H2O + ITP(3-) <=> H(+) + diphosphate(3-) + IMP(2-)  (intracellular)
   Genes: Ilyop_1108 or Ilyop_1630 or Ilyop_1900
   KEGG R00720

47. IMP 1,2-hydrolase (decyclizing), EC 2.1.2.3, 3.5.4.10
   IMP(2-) + H2O <=> 5-formamido-1-(5-phospho-D-ribosyl)imidazole-4-carboxamide(2-)  (intracellular)
   Genes: Ilyop_2197 or MetaCyc_GJ9I_2286_MONOMER
   KEGG R01127

48. 10-Formyltetrahydrofolate:5'-phosphoribosyl-5-amino-4-imidazolecarboxamide formyltransferase, EC 2.1.2.3
   10-formyltetrahydrofolate(2-) + 5-amino-1-(5-phospho-D-ribosyl)imidazole-4-carboxamide(2-) <=> 5-formamido-1-(5-phospho-D-ribosyl)imidazole-4-carboxamide(2-) + (6S)-5,6,7,8-tetrahydrofolate  (intracellular)
   Genes: Ilyop_2197 or Ilyop_2198 or Ilyop_2205 or MetaCyc_GJ9I_2286_MONOMER
   KEGG R04560

49. 5-formaminoimidazole-4-carboxamide-1-beta-D-ribofuranosyl 5'-monophosphate synthetase, EC 6.3.4.-
   ATP + 5-amino-1-(5-phospho-D-ribosyl)imidazole-4-carboxamide(2-) + formate <=> 5-formamido-1-(5-phospho-D-ribosyl)imidazole-4-carboxamide(2-) + ADP + phosphate  (intracellular)
   Genes: Ilyop_2197
   KEGG R06975

50. 10-Formyltetrahydrofolate:5'-phosphoribosylglycinamide formyltransferase, EC 2.1.2.2
   H(+) + N(2)-formyl-N(1)-(5-phospho-D-ribosyl)glycinamide(2-) + (6S)-5,6,7,8-tetrahydrofolate <=> 10-formyltetrahydrofolate(2-) + N(1)-(5-phospho-D-ribosyl)glycinamide(1-)  (intracellular)
   Genes: Ilyop_2198 or Ilyop_2197 or Ilyop_2205 or MetaCyc_GJ9I_2287_MONOMER
   KEGG R04325

51. 5-Phospho-D-ribosylamine:glycine ligase (ADP-forming), EC 6.3.4.13
   H(+) + N(1)-(5-phospho-D-ribosyl)glycinamide(1-) + ADP + phosphate <=> glycine + ATP + 5-phosphonato-D-ribosylaminium(1-)  (intracellular)
   Genes: Ilyop_2196 or MetaCyc_GJ9I_2285_MONOMER
   KEGG R04144

52. 5'-Inosinate phosphoribohydrolase, EC 3.2.2.12
   hypoxanthine + D-ribose 5-phosphate <=> IMP(2-) + H2O  (intracellular)
   Genes: Ilyop_1319 or Ilyop_1320
   KEGG R01128

53. XMP:pyrophosphate phosphoribosyltransferase, EC 2.4.2.22, 2.4.2.8
   9H-xanthine + 5-phosphoribosyl diphosphate <=> diphosphate(3-) + 5'-xanthylate(2-)  (intracellular)
   Genes: Ilyop_1319 or Ilyop_1320 or Ilyop_1918 or MetaCyc_GJ9I_1986_MONOMER
   KEGG R02142

54. GMP:diphosphate 5-phospho-alpha-D-ribosyltransferase, EC 2.4.2.22, 2.4.2.7, 2.4.2.8
   guanine + 5-phosphoribosyl diphosphate <=> diphosphate(3-) + GMP(3-)  (intracellular)
   Genes: Ilyop_1319 or Ilyop_1320 or Ilyop_1918 or Ilyop_0686 or MetaCyc_GJ9I_1986_MONOMER or MetaCyc_GJ9I_1345_MONOMER or MetaCyc_GJ9I_1346_MONOMER
   KEGG R01229

55. Guanosine 5'-monophosphate phosphohydrolase, EC 3.1.3.1, 3.1.3.2, 3.1.3.25, 3.1.3.31, 3.1.3.5, 3.1.3.6, 3.6.1.11
   guanosine + phosphate <=> GMP(3-) + H2O  (intracellular)
   Genes: Ilyop_1381 or MetaCyc_GJ9I_35_MONOMER or MetaCyc_GJ9I_1407_MONOMER
   KEGG R01227

56. GTP diphosphohydrolase (diphosphate-forming), EC 3.5.4.25, 3.6.1.19, 3.6.1.55, 3.6.1.8, 3.6.1.9
   H2O + GTP <=> H(+) + diphosphate(3-) + GMP(3-)  (intracellular)
   Genes: Ilyop_1108 or Ilyop_1630 or Ilyop_1900
   KEGG R00426

57. ATP:sulfate adenylyltransferase, EC 2.7.7.4
   H(+) + ATP + sulfate <=> diphosphate(3-) + adenosine 5'-phosphosulfate  (intracellular)
   Genes: Ilyop_2847 or Ilyop_2848 or MetaCyc_GJ9I_2957_MONOMER or MetaCyc_GJ9I_2956_MONOMER
   KEGG R00529

58. ATP:adenylylsulfate 3'-phosphotransferase, EC 2.7.1.25
   H(+) + 3'-phosphoadenosine-5'-phosphosulfate + ADP <=> adenosine 5'-phosphosulfate + ATP  (intracellular)
   Genes: Ilyop_2844 or Ilyop_2848 or MetaCyc_GJ9I_2953_MONOMER
   KEGG R00509

59. XTP pyrophosphohydrolase, EC 3.6.1.-, 3.6.1.19
   H(+) + diphosphate(3-) + 5'-xanthylate(2-) <=> XTP(3-) + H2O  (intracellular)
   Genes: Ilyop_1108 or Ilyop_1630 or Ilyop_1900
   KEGG R02720

60. 2'-Deoxyinosine-5'-triphosphate pyrophosphohydrolase, EC 3.6.1.-, 3.6.1.19
   dITP + H2O <=> H(+) + diphosphate(3-) + dIMP  (intracellular)
   Genes: Ilyop_1108 or Ilyop_1630 or Ilyop_1900
   KEGG R03531

61. 1-(5'-Phosphoribosyl)-5-amino-4-imidazolecarboxamide:pyrophosphate phosphoribosyltransferase, EC 2.4.2.7
   5-phosphoribosyl diphosphate + 5-amino-4-imidazolecarboxyamide <=> diphosphate(3-) + 5-amino-1-(5-phospho-D-ribosyl)imidazole-4-carboxamide(2-)  (intracellular)
   Genes: Ilyop_0686
   KEGG R04378

62. 1-(5'-Phosphoribosyl)-5-amino-4-(N-succinocarboxamide)-imidazole AMP-lyase, EC 4.3.2.2
   (2S)-2-[5-amino-1-(5-O-phosphonato-beta-D-ribosyl)imidazole-4-carboxamido]succinate <=> 5-amino-1-(5-phospho-D-ribosyl)imidazole-4-carboxamide(2-) + fumarate(2-)  (intracellular)
   Genes: Ilyop_0196 or MetaCyc_GJ9I_213_MONOMER
   KEGG R04559

63. guanosine-3',5'-bis(diphosphate) 3'-diphosphohydrolase, EC 3.1.7.2
   H(+) + guanosine 3',5'-bis(diphosphate) + H2O <=> diphosphate(3-) + GDP(2-)  (intracellular)
   Genes: MetaCyc_GJ9I_705_MONOMER
   KEGG R00336

64. ATP:GDP phosphotransferase, EC 2.7.4.6, 2.7.4.8
   H(+) + GTP + ADP <=> ATP + GDP(2-)  (intracellular)
   Genes: Ilyop_0679 or Ilyop_1759
   KEGG R00330

65. GTP phosphohydrolase, EC 3.6.1.15, 3.6.1.3, 3.6.1.5, 3.6.5.-, 3.6.5.1, 3.6.5.2, 3.6.5.3, 3.6.5.4, 3.6.5.5, 3.6.5.6, 3.6.5.n1
   H(+) + H2O + GTP <=> H(+) + GDP(2-) + phosphate  (intracellular)
   Genes: MetaCyc_GJ9I_1748_MONOMER or MetaCyc_GJ9I_247_MONOMER or MetaCyc_GJ9I_1343_MONOMER
   KEGG R00335

66. Xanthosine 5'-phosphate phosphohydrolase, EC 3.1.3.5
   H2O + 5'-xanthylate(2-) <=> xanthosine + phosphate  (intracellular)
   Genes: Ilyop_1381 or MetaCyc_GJ9I_35_MONOMER or MetaCyc_GJ9I_1407_MONOMER
   KEGG R02719

67. Xanthosine:orthophosphate ribosyltransferase, EC 2.4.2.-, 2.4.2.1
   9H-xanthine + alpha-D-ribose 1-phosphate(2-) <=> xanthosine + phosphate  (intracellular)
   Genes: Ilyop_0430 or Ilyop_1460 or MetaCyc_GJ9I_448_MONOMER or MetaCyc_GJ9I_1486_MONOMER
   KEGG R02297

68. hypoxanthine:NAD+ oxidoreductase, EC 1.1.1.204, 1.17.1.4
   H2O + hypoxanthine + NAD(+) <=> H(+) + NADH(2-) + 9H-xanthine  (intracellular)
   Genes: Ilyop_0111 or MetaCyc_GJ9I_1113_MONOMER
   KEGG R01768

69. xanthine:NAD+ oxidoreductase, EC 1.1.1.204, 1.17.1.4
   H(+) + NADH(2-) + 7,9-dihydro-1H-purine-2,6,8(3H)-trione <=> 9H-xanthine + H2O + NAD(+)  (intracellular)
   Genes: Ilyop_0111
   KEGG R02103

70. Hypoxanthine:oxygen oxidoreductase, EC 1.17.1.4, 1.17.3.2, 1.2.3.11
   H2O + hypoxanthine + dioxygen <=> 9H-xanthine + hydrogen peroxide  (intracellular)
   Genes: Ilyop_0111
   KEGG R01769

71. Xanthine:oxygen oxidoreductase, EC 1.17.3.2
   hydrogen peroxide + 7,9-dihydro-1H-purine-2,6,8(3H)-trione <=> 9H-xanthine + H2O + dioxygen  (intracellular)
   Genes: Ilyop_0111
   KEGG R02107

72. Guanine aminohydrolase, EC 3.5.4.3
   H(+) + H2O + guanine <=> NH4(+) + 9H-xanthine  (intracellular)
   Genes: MetaCyc_GJ9I_740_MONOMER
   KEGG R01676

73. inosine:phosphate alpha-D-ribosyltransferase, EC 2.4.2.1, 2.4.2.15, 2.4.2.44
   hypoxanthine + alpha-D-ribose 1-phosphate(2-) <=> inosine + phosphate  (intracellular)
   Genes: Ilyop_0430 or Ilyop_1460 or MetaCyc_GJ9I_448_MONOMER or MetaCyc_GJ9I_1486_MONOMER
   KEGG R01863

74. ATP:D-ribose-5-phosphate diphosphotransferase, EC 2.7.6.1
   H(+) + AMP + 5-phosphoribosyl diphosphate <=> ATP + D-ribose 5-phosphate  (intracellular)
   Genes: Ilyop_1532 or MetaCyc_GJ9I_1561_MONOMER
   KEGG R01049

75. D-Ribose 1,5-phosphomutase, EC 5.4.2.2, 5.4.2.7
   alpha-D-ribose 1-phosphate(2-) <=> D-ribose 5-phosphate  (intracellular)
   Genes: Ilyop_1461 or Ilyop_0255 or MetaCyc_GJ9I_1487_MONOMER
   KEGG R01057

76. ADP-ribose ribophosphohydrolase, EC 3.6.1.-, 3.6.1.13, 3.6.1.21, 3.6.1.53
   H2O + ADP-D-ribose <=> 2 H(+) + AMP + D-ribose 5-phosphate  (intracellular)
   Genes: Ilyop_0960 or Ilyop_1893
   KEGG R01054

77. 1-(5-Phosphoribosyl)-5-amino-4-carboxyimidazole:L-aspartate ligase (ADP-forming), EC 6.3.2.6
   H(+) + (2S)-2-[5-amino-1-(5-O-phosphonato-beta-D-ribosyl)imidazole-4-carboxamido]succinate + ADP + phosphate <=> ATP + L-aspartate(1-) + 5-amino-1-(5-phosphonato-D-ribosyl)imidazole-4-carboxylate  (intracellular)
   Genes: Ilyop_2201 or MetaCyc_GJ9I_2290_MONOMER
   KEGG R04591

78. 5-carboxyamino-1-(5-phospho-D-ribosyl)imidazole carboxymutase, EC 5.4.99.18
   5-amino-1-(5-phosphonato-D-ribosyl)imidazole-4-carboxylate <=> 5-carboxylatoamino-1-(5-O-phosphonato-D-ribosyl)imidazole(3-)  (intracellular)
   Genes: Ilyop_2203 or MetaCyc_GJ9I_2292_MONOMER
   KEGG R07405

79. ATP:ADP phosphatransferase, EC 2.4.2.12, 2.7.4.6, 3.6.4.10
   ATP + ADP <=> ATP + ADP  (intracellular)
   Genes: Ilyop_0679 or Ilyop_1759
   KEGG R00124

80. ATP:AMP phosphotransferase, EC 2.7.4.3
   AMP + ATP <=> 2 ADP  (intracellular)
   Genes: Ilyop_1789 or MetaCyc_GJ9I_1826_MONOMER
   KEGG R00127

81. ATP:IDP phosphotransferase, EC 2.7.4.6
   H(+) + ATP + IDP <=> ITP(3-) + ADP  (intracellular)
   Genes: Ilyop_0679
   KEGG R00722

82. guanosine 3'-diphosphate 5'-triphosphate 5'-phosphohydrolase, EC 3.6.1.11, 3.6.1.40
   2 H(+) + guanosine 3',5'-bis(diphosphate) + phosphate <=> H(+) + guanosine 3'-diphosphate 5'-triphosphate + H2O  (intracellular)
   Genes: Ilyop_1201 or Ilyop_1613 or Ilyop_2306 or MetaCyc_GJ9I_2395_MONOMER
   KEGG R03409

83. ATP:GTP 3'-diphosphotransferase, EC 2.7.6.5
   H(+) + AMP + guanosine 3'-diphosphate 5'-triphosphate <=> ATP + GTP  (intracellular)
   Genes: Ilyop_0687 or MetaCyc_GJ9I_705_MONOMER
   KEGG R00429

84. ATP:dIDP phosphotransferase, EC 2.7.4.6
   dIDP + ATP <=> dITP + ADP  (intracellular)
   Genes: Ilyop_0679
   KEGG R03530

85. ATP:adenosine 5'-phosphotransferase, EC 2.7.1.20, 2.7.1.74
   H(+) + AMP + ADP <=> adenosine + ATP  (intracellular)
   Genes: Ilyop_1381
   KEGG R00185

86. Adenosine 5'-monophosphate phosphohydrolase, EC 3.1.3.1, 3.1.3.2, 3.1.3.31, 3.1.3.5, 3.1.3.6, 3.6.1.11, 3.6.1.5, 3.6.1.9
   adenosine + phosphate <=> AMP + H2O  (intracellular)
   Genes: Ilyop_1381 or MetaCyc_GJ9I_35_MONOMER or MetaCyc_GJ9I_1407_MONOMER
   KEGG R00183

87. Adenosine:phosphate alpha-D-ribosyltransferase, EC 2.4.2.1, 2.4.2.28
   adenosine + phosphate <=> adenine + alpha-D-ribose 1-phosphate(2-)  (intracellular)
   Genes: Ilyop_0430 or Ilyop_1460 or MetaCyc_GJ9I_448_MONOMER or MetaCyc_GJ9I_1486_MONOMER
   KEGG R01561

88. Adenosine ribohydrolase, EC 3.2.2.1, 3.2.2.7, 3.2.2.8
   H2O + adenosine <=> adenine + beta-D-ribose  (intracellular)
   Genes: Ilyop_0430 or Ilyop_1460
   KEGG R01245

89. guanosine:phosphate alpha-D-ribosyltransferase, EC 2.4.2.1, 2.4.2.15
   guanine + alpha-D-ribose 1-phosphate(2-) <=> guanosine + phosphate  (intracellular)
   Genes: Ilyop_0430 or Ilyop_1460 or MetaCyc_GJ9I_448_MONOMER or MetaCyc_GJ9I_1486_MONOMER
   KEGG R02147

90. ATP phosphohydrolase, EC 3.6.3.6
   H2O + ATP <=> H(+) + ADP + phosphate  (intracellular)
   Genes: MetaCyc_GJ9I_115_MONOMER or MetaCyc_GJ9I_1508_MONOMER or MetaCyc_GJ9I_1397_MONOMER
   KEGG R00086

Genes: Ilyop_1759, Ilyop_0679, Ilyop_2265, MetaCyc_GJ9I_1796_MONOMER, Ilyop_1532, MetaCyc_GJ9I_1561_MONOMER, Ilyop_1461, Ilyop_0255, MetaCyc_GJ9I_1487_MONOMER, Ilyop_1136, MetaCyc_GJ9I_1159_MONOMER, Ilyop_2200, MetaCyc_GJ9I_2289_MONOMER, Ilyop_2196, MetaCyc_GJ9I_2285_MONOMER, Ilyop_2198, Ilyop_2197, Ilyop_2205, MetaCyc_GJ9I_2287_MONOMER, Ilyop_2199, MetaCyc_GJ9I_2288_MONOMER, MetaCyc_GJ9I_2286_MONOMER, Ilyop_0196, MetaCyc_GJ9I_213_MONOMER, Ilyop_2201, MetaCyc_GJ9I_2290_MONOMER, Ilyop_1285, Ilyop_0179, Ilyop_0180, Ilyop_0184, Ilyop_1782, Ilyop_2738, Ilyop_0863, Ilyop_1265, Ilyop_1273, Ilyop_1329, Ilyop_1355, Ilyop_1472, Ilyop_1838, Ilyop_2519, MetaCyc_GJ9I_697_MONOMER, Ilyop_1789, MetaCyc_GJ9I_1826_MONOMER, Ilyop_1375, MetaCyc_GJ9I_1401_MONOMER, Ilyop_1381, MetaCyc_GJ9I_35_MONOMER, MetaCyc_GJ9I_1407_MONOMER, Ilyop_0686, MetaCyc_GJ9I_704_MONOMER, Ilyop_2776, MetaCyc_GJ9I_2879_MONOMER, Ilyop_0430, Ilyop_1460, MetaCyc_GJ9I_448_MONOMER, MetaCyc_GJ9I_1486_MONOMER, Ilyop_0723, MetaCyc_GJ9I_741_MONOMER, Ilyop_2782, MetaCyc_GJ9I_2885_MONOMER, Ilyop_1919, MetaCyc_GJ9I_1987_MONOMER, Ilyop_1319, Ilyop_1320, MetaCyc_GJ9I_1986_MONOMER, MetaCyc_GJ9I_1345_MONOMER, MetaCyc_GJ9I_1346_MONOMER, Ilyop_1918, Ilyop_0183, MetaCyc_GJ9I_196_MONOMER, Ilyop_1201, Ilyop_1613, Ilyop_2306, MetaCyc_GJ9I_2395_MONOMER, Ilyop_0687, MetaCyc_GJ9I_705_MONOMER, Ilyop_2847, Ilyop_2848, MetaCyc_GJ9I_2957_MONOMER, MetaCyc_GJ9I_2956_MONOMER, Ilyop_2844, MetaCyc_GJ9I_2953_MONOMER, Ilyop_0111, MetaCyc_GJ9I_1113_MONOMER, Ilyop_2204, MetaCyc_GJ9I_2293_MONOMER, Ilyop_1108, Ilyop_1630, Ilyop_1900, Ilyop_1426, MetaCyc_GJ9I_1452_MONOMER, Ilyop_0960, Ilyop_1893, Ilyop_2202, MetaCyc_GJ9I_2291_MONOMER, Ilyop_2203, MetaCyc_GJ9I_2292_MONOMER, MetaCyc_GJ9I_740_MONOMER, MetaCyc_GJ9I_1748_MONOMER, MetaCyc_GJ9I_247_MONOMER, MetaCyc_GJ9I_1343_MONOMER, MetaCyc_GJ9I_115_MONOMER, MetaCyc_GJ9I_1508_MONOMER, MetaCyc_GJ9I_1397_MONOMER